Galactose metabolism in Limosilactobacillus reuteri
Subsystem of Lactobacillus reuteri strain LTH5448 (Tjmoutinho/Lactobacillus), a genome-scale metabolic model of Limosilactobacillus reuteri. It holds 15 reactions and 11 genes.
The model file names no subsystems; reactions are grouped by the subsystem or pathway that their identifiers have in BiGG, VMH, KEGG or MetaCyc, so a group may be only a fragment of its pathway.

reaction | equation | compartment | EC | gene rule | PMID
UDPglucose 4-epimerase | UDP-glucose ⇌ UDP-galactose | cytosol | 5.1.3.2 | 1598__SBML_DOT]SBML_DOT__peg_._186 | -
UDP-D-galactopyranose furanomutase | UDP-galactose ⇌ UDP-D-galacto-1,4-furanose | cytosol | 5.4.99.9 | 1598__SBML_DOT]SBML_DOT__peg_._13 or 1598__SBML_DOT]SBML_DOT__peg_._14 | -
UTP:alpha-D-galactose-1-phosphate uridylyltransferase | UTP + D-Galactose 1-phosphate ⇌ PPi + UDP-galactose | cytosol | 2.7.7.10 | 1598__SBML_DOT]SBML_DOT__peg_._424 | -
D-Galactose 6-phosphate ketol-isomerase | 6-Phospho-D-galactose ⇌ D-Tagatose 6-phosphate | cytosol | 5.3.1.26 | 1598__SBML_DOT]SBML_DOT__peg_._346 | -
UTP:D-Tagatose 6-phosphate 1-phosphotransferase | UTP + D-Tagatose 6-phosphate ⇌ UDP + H+ + D-Tagatose 1,6-biphosphate | cytosol | 2.7.1.11 | 1598__SBML_DOT]SBML_DOT__peg_._1385 or 1598__SBML_DOT]SBML_DOT__peg_._1542 | -
CTP:D-Tagatose 6-phosphate 1-phosphotransferase | CTP + D-Tagatose 6-phosphate ⇌ H+ + CDP + D-Tagatose 1,6-biphosphate | cytosol | 2.7.1.11 | 1598__SBML_DOT]SBML_DOT__peg_._1385 or 1598__SBML_DOT]SBML_DOT__peg_._1542 | -
ATP:D-tagatose-6-phosphate 1-phosphotransferase | ATP + D-Tagatose 6-phosphate ⇌ ADP + H+ + D-Tagatose 1,6-biphosphate | cytosol | 2.7.1.11, 2.7.1.144, 2.7.1.56 | (1598__SBML_DOT]SBML_DOT__peg_._1385 or 1598__SBML_DOT]SBML_DOT__peg_._1542) or 1598__SBML_DOT]SBML_DOT__peg_._423 | -
ITP:D-Tagatose 6-phosphate 1-phosphotransferase | ITP + D-Tagatose 6-phosphate ⇌ H+ + IDP + D-Tagatose 1,6-biphosphate | cytosol | 2.7.1.11 | 1598__SBML_DOT]SBML_DOT__peg_._1385 or 1598__SBML_DOT]SBML_DOT__peg_._1542 | -
a-galactosidase (stachyose) | H2O + Stachyose → Galactose + Melitose | cytosol | 3.2.1.22 | 1598__SBML_DOT]SBML_DOT__peg_._1662 | -
melibiose galactohydrolase | H2O + Melibiose ⇌ D-Glucose + Galactose | cytosol | 3.2.1.22 | 1598__SBML_DOT]SBML_DOT__peg_._1662 | -
ATP:D-galactose 1-phosphotransferase | ATP + Galactose ⇌ ADP + H+ + D-Galactose 1-phosphate | cytosol | 2.7.1.6 | 1598__SBML_DOT]SBML_DOT__peg_._423 | -
Raffinose galactohydrolase | H2O + Melitose → Sucrose + Galactose | cytosol | 3.2.1.22 | 1598__SBML_DOT]SBML_DOT__peg_._1662 | -
sucrose glucohydrolase | H2O + Sucrose → D-Glucose + D-Fructose | cytosol | 3.2.1.10, 3.2.1.20, 3.2.1.48 | 1598__SBML_DOT]SBML_DOT__peg_._1218 | -
2-dehydro-3-deoxy-D-galactonate-6-phosphate D-glyceraldehyde-3-phosphate-lyase (pyruvate-forming) | 2-Dehydro-3-deoxy-D-galactonate 6-phosphate ⇌ Pyruvate + Glyceraldehyde3-phosphate | cytosol | 4.1.2.21, 4.1.2.55 | 1598__SBML_DOT]SBML_DOT__peg_._1375 | -
rxn03838 | H2O + Manninotriose → Galactose + Melibiose | cytosol | 3.2.1.22 | 1598__SBML_DOT]SBML_DOT__peg_._1662 | -

Genes: 1598__SBML_DOT]SBML_DOT__peg_._1385, 1598__SBML_DOT]SBML_DOT__peg_._1542, 1598__SBML_DOT]SBML_DOT__peg_._423, 1598__SBML_DOT]SBML_DOT__peg_._186, 1598__SBML_DOT]SBML_DOT__peg_._1218, 1598__SBML_DOT]SBML_DOT__peg_._13, 1598__SBML_DOT]SBML_DOT__peg_._14, 1598__SBML_DOT]SBML_DOT__peg_._346, 1598__SBML_DOT]SBML_DOT__peg_._1662, 1598__SBML_DOT]SBML_DOT__peg_._424, 1598__SBML_DOT]SBML_DOT__peg_._1375